A KEGG organism pathway
Organism: Weissella ceti WS105 (Prokaryotes > Bacteria > Bacilli > Weissella)
Genes are placed on KEGG's reference pathway by orthology. The organism may not use every step.

Interactions and regulation (reference wiring, genes placed by orthology):
- WS105_0749 [dltD] binds WS105_0751 [dltB].
- WS105_0750 [dltC] binds D-Alanine.

Genes:
- WS105_0363: LytC protein [K01448; EC 3.5.1.28]
- WS105_0056: HtrA protein [K04771; EC 3.4.21.107]
- WS105_0186: Peptidyl-prolyl cis-trans isomerase [K03767; EC 5.2.1.8]
- WS105_0752: D-alanine--poly(phosphoribitol) ligase subunit 1 [K03367; EC 6.1.1.13]
- WS105_0751: Integral membrane protein [K03739]
- WS105_0750: D-alanine--poly(phosphoribitol) ligase subunit 2 [K14188; EC 6.1.1.13]
- WS105_0749: D-alanyl-lipoteichoic acid biosynthesis protein DltD [K03740]

The pathway described above: Cationic antimicrobial peptide (CAMP) resistance - Weissella ceti WS105
KEGG pathway wci01503
Class: Human Diseases > Drug resistance: antimicrobial

Cationic antimicrobial peptides (CAMPs) play an important role in host defense against microbial infection and are key components of the innate immune response. These are found among all classes of life ranging from prokaryotes to humans. In addition to the natural peptides, thousands of synthetic variants have been produced. CAMPs weaken the integrity of the bacterial inner and outer membranes and subsequently kill bacterial cells. On the other hand, bacteria have developed a number of mechanisms against CAMPs. These resistance mechanisms include decreased affinity to CAMPs by substitution of anionic cell surface constituents with cationic molecules; biosynthesis and crosslinking of cell envelope components; external trapping mechanisms that bind or neutralize the CAMPs by direct secretion of proteins, or the release of CAMPs binding molecules from the host cell surface; membrane efflux pumps; and production of peptidases.
